Cationic antimicrobial peptide (CAMP) resistance - Haemophilus influenzae KR494 (serotype f)
KEGG pathway hik01503
Organism: Haemophilus influenzae KR494 (serotype f) (Prokaryotes > Bacteria > other Gammaproteobacteria > Haemophilus)
The steps and any description are KEGG's general ones. This genome's genes are matched to them by orthology.
Class: Human Diseases > Drug resistance: antimicrobial

Interactions and regulation (reference wiring, genes placed by orthology)
sap2A/sapA binds sap2B/sapB.
HifGL_001314 [sapZ] binds the complex of sap2B/sapB + sap2C/sapC.
sapD binds sap2B/sapB.
sapF binds sap2C/sapC.
cpxR induces expression of amiB and dsbA/HifGL_000918 [dsbA].
lpxA activates KDO2-lipid A.

Genes
lpxA (HifGL_000724): UDP-N-acetylglucosamine acyltransferase [K00677; EC 2.3.1.129]
amiB (HifGL_001566): N-acetylmuramoyl-L-alanine amidase AmiB [K01448; EC 3.5.1.28]
HifGL_000918: hypothetical protein [K03673; EC 1.8.4.15]
dsbA (HifGL_001646): thiol:disulfide interchange protein DsbA [K03673; EC 1.8.4.15]
cpxR (HifGL_000514): two-component system, OmpR family, response regulator CpxR [K07662]
sap2A (HifGL_000676): cationic peptide transport system substrate-binding protein [K19226]
sapA (HifGL_001309): cationic peptide transport system substrate-binding protein [K19226]
sap2B (HifGL_000677): cationic peptide transport system permease protein [K19227]
sapB (HifGL_001310): cationic peptide transport system permease protein [K19227]
sap2C (HifGL_000678): cationic peptide transport system permease protein [K19228]
sapC (HifGL_001311): cationic peptide transport system permease protein [K19228]
sapD (HifGL_001312): cationic peptide transport system ATP-binding protein [K19229]
sapF (HifGL_001313): cationic peptide transport system ATP-binding protein [K19230]
HifGL_001314: predicted membrane protein [K19239]
